The Consensus Genome-Scale Metabolic Model of Yeast (cltorrealba/DC_dFBA_Zenteno): Alanine, aspartate and glutamate metabolism
Organism: Saccharomyces cerevisiae S288C
21 reactions and 26 genes.

1. 1-pyrroline-5-carboxylate dehydrogenase, EC 1.2.1.88
   1-pyrroline-5-carboxylate + 2 H2O + NAD → H+ + L-glutamate + NADH  (mitochondrion)
   Genes: PUT2 [YHR037W]
   Evidence: PMID 387737
   KEGG R00707; MetaNetX MNXR102301
   Note: rxnDirection curated (PR #227)

2. aspartate transaminase, EC 2.6.1.1
   L-glutamate + oxaloacetate → 2-oxoglutarate + L-aspartate  (mitochondrion)
   Genes: AAT1 [YKL106W]
   Evidence: PMID 1482685
   KEGG R00355; MetaNetX MNXR96079
   Note: No significant mitochondrial flux Closed in the default model.

3. L-alanine transaminase, EC 2.6.1.2
   2-oxoglutarate + L-alanine ⇌ L-glutamate + pyruvate  (mitochondrion)
   Genes: ALT1 [YLR089C]
   KEGG R00258; MetaNetX MNXR95698

4. alanine glyoxylate aminotransferase, EC 2.6.1.44
   glyoxylate + L-alanine → L-glycine + pyruvate  (cytoplasm)
   Genes: AGX1 [YFL030W]
   KEGG R00369; MetaNetX MNXR95618

5. L-Alanine:2-oxoglutarate aminotransferase, EC 2.6.1.2
   2-oxoglutarate + L-alanine ⇌ L-glutamate + pyruvate  (cytoplasm)
   Genes: ALT2 [YDR111C]
   KEGG R00258; MetaNetX MNXR95698
   Note: added after new annotation (PR #142)

6. aspartate transaminase, EC 2.6.1.1
   2-oxoglutarate + L-aspartate ⇌ L-glutamate + oxaloacetate  (cytoplasm)
   Genes: AAT2 [YLR027C]
   Evidence: PMID 1859361
   KEGG R00355; MetaNetX MNXR96079

7. glutamate decarboxylase, EC 4.1.1.15
   H+ + L-glutamate → CO2 + gamma-aminobutyrate  (cytoplasm)
   Genes: GAD1 [YMR250W]
   Evidence: PMID 11031268
   KEGG R00261; MetaNetX MNXR95942

8. 4-aminobutyrate transaminase, EC 2.6.1.19
   2-oxoglutarate + gamma-aminobutyrate → L-glutamate + succinic semialdehyde  (cytoplasm)
   Genes: UGA1 [YGR019W]
   Evidence: PMID 10590462
   KEGG R01648; MetaNetX MNXR95186

9. glutamate dehydrogenase (NAD), EC 1.4.1.2
   H2O + L-glutamate + NAD → 2-oxoglutarate + ammonium + H+ + NADH  (cytoplasm)
   Genes: GDH2 [YDL215C]
   Evidence: PMID 14554197
   KEGG R00243; MetaNetX MNXR100085

10. glutamate dehydrogenase (NADP), EC 1.4.1.4
   2-oxoglutarate + ammonium + H+ + NADPH → H2O + L-glutamate + NADP(+)  (cytoplasm)
   Genes: GDH3 [YAL062W] or GDH1 [YOR375C]
   KEGG R00248; MetaNetX MNXR100086

11. glutamine synthetase, EC 6.3.1.2
   ammonium + ATP + L-glutamate → ADP + H+ + L-glutamine + phosphate  (cytoplasm)
   Genes: GLN1 [YPR035W]
   Evidence: PMID 9611819
   KEGG R00253; MetaNetX MNXR100024

12. asparagine synthase (glutamine-hydrolysing), EC 6.3.5.4
   ATP + H2O + L-aspartate + L-glutamine → AMP + diphosphate + H+ + L-asparagine + L-glutamate  (cytoplasm)
   Genes: ASN2 [YGR124W] or ASN1 [YPR145W]
   Evidence: PMID 9881155
   KEGG R00578; MetaNetX MNXR96059

13. L-asparaginase, EC 3.5.1.1
   H2O + L-asparagine → ammonium + L-aspartate  (cytoplasm)
   Genes: ASP1 [YDR321W]
   Evidence: PMID 8026756
   KEGG R00485; MetaNetX MNXR96056

14. glutamate synthase (NADH2), EC 1.4.1.14
   2-oxoglutarate + H+ + L-glutamine + NADH → 2 L-glutamate + NAD  (cytoplasm)
   Genes: GLT1 [YDL171C]
   Evidence: PMID 9657994
   KEGG R00093; MetaNetX MNXR100289

15. glutaminase
   H2O + L-glutamine → ammonium + L-glutamate  (cytoplasm)
   Genes: SNO3 [YFL060C] or SNO2 [YNL334C]
   Evidence: PMID 3309138
   KEGG R00256; MetaNetX MNXR100030

16. glutamine-fructose-6-phosphate transaminase, EC 2.6.1.16
   D-fructose 6-phosphate + L-glutamine → alpha-D-glucosamine 6-phosphate + L-glutamate  (cytoplasm)
   Genes: GFA1 [YKL104C]
   Evidence: PMID 2656689
   KEGG R00768; MetaNetX MNXR106675
   Note: alternative MetaNetX ID MNXR124393 (PR #220)

17. succinate-semialdehyde dehydrogenase (NADP), EC 1.2.1.16
   H2O + NADP(+) + succinic semialdehyde → 2 H+ + NADPH + succinate  (cytoplasm)
   Genes: UGA2 [YBR006W]
   Evidence: PMID 11031268
   KEGG R00714; MetaNetX MNXR104541

18. Monoamide of a dicarboxylic acid amidohydrolase, EC 3.5.1.3
   H2O + 2-Oxoglutaramate ⇌ 2-oxoglutarate + ammonium  (cytoplasm)
   Genes: NIT3 [YLR351C]
   KEGG R03804; MetaNetX MNXR108439
   Note: added after new annotation (PR #142)

19. threo-3-hydroxy-L-aspartate ammonia-lyase, EC 4.3.1.16
   Threo-3-hydroxy-L-aspartate ⇌ ammonium + oxaloacetate  (cytoplasm)
   Genes: SRY1 [YKL218C]
   KEGG R05758; MetaNetX MNXR109814
   Note: added after new annotation (PR #142)

20. aspartate transaminase, EC 2.6.1.1
   2-oxoglutarate + L-aspartate ⇌ L-glutamate + oxaloacetate  (peroxisome)
   Genes: AAT2 [YLR027C]
   Evidence: PMID 9288922
   KEGG R00355; MetaNetX MNXR96079

21. L-asparaginase, EC 3.5.1.1
   H2O + L-asparagine → ammonium + L-aspartate  (extracellular)
   Genes: ASP3-1 [YLR155C] or ASP3-2 [YLR157C] or ASP3-3 [YLR158C] or ASP3-4 [YLR160C]
   Evidence: PMID 3042786
   KEGG R00485; MetaNetX MNXR96056